Phenylalanine metabolism in Clostridium butyricum DSM 10702
Subsystem of AGORA2 Clostridium butyricum DSM 10702, a genome-scale metabolic model of Clostridium butyricum DSM 10702, version 2.01. It holds 11 reactions and 23 genes.

reaction | equation | compartment | EC | gene rule | PMID
3-deoxy-D-arabino-heptulosonate 7-phosphate synthetase | D-Erythrose 4-phosphate + H2O + Phosphoenolpyruvate -> 2-Dehydro-3-deoxy-D-arabino-heptonate 7-phosphate + phosphate | cytosol | 4.1.2.15 | (g.31994.CDS.1990 or g.31994.CDS.1334) and g.31994.CDS.1541 and unknown gene | -
3-dehydroquinate synthase | 2-Dehydro-3-deoxy-D-arabino-heptonate 7-phosphate -> 3-Dehydroquinate + phosphate | cytosol | 4.2.3.4 | g.31994.CDS.1863 or g.31994.CDS.1292 | -
3-dehydroquinate dehydratase, irreversible | 3-Dehydroquinate -> 3-Dehydroshikimate + H2O | cytosol | 4.2.1.10 | g.31994.CDS.1860 | -
shikimate dehydrogenase | 3-Dehydroshikimate + H+ + NADPH <-> NADP+ + Shikimate | cytosol | 1.1.1.25 | g.31994.CDS.1335 or g.31994.CDS.1814 | -
shikimate kinase | ATP + Shikimate -> ADP + H+ + Shikimate 5-phosphate | cytosol | 2.7.1.71 | 1316931.3.1435_1.peg | -
3-phosphoshikimate 1-carboxyvinyltransferase | Phosphoenolpyruvate + Shikimate 5-phosphate <-> 5-O-(1-Carboxyvinyl)-3-phosphoshikimate + phosphate | cytosol | 2.5.1.19 | 1316931.3.1431.peg | -
chorismate synthase | 5-O-(1-Carboxyvinyl)-3-phosphoshikimate -> chorismate + phosphate | cytosol | 4.2.3.5 | 1316931.3.1432_9.peg | -
chorismate mutase | chorismate -> Prephenate | cytosol | 5.4.99.5 | 1316931.3.1433_10_13.peg | -
L-arogenate:2-oxoglutarate aminotransferase | L-Arogenate + Oxaloacetate <-> L-aspartate + Prephenate | cytosol | 2.6.1.57 | 1316931.3.1493_20.peg or 1316931.3.1997_21.peg or 1316931.3.2661_21.peg or 1316931.3.2674_21.peg or 1316931.3.3461_21.peg or 1316931.3.3960_21.peg or 1316931.3.3985_21.peg or 1316931.3.3999_16_21.peg or 1316931.3.3999_16_21.peg or 1316931.3.572_21.peg or 1316931.3.776_20.peg or 1316931.3.990_21.peg | -
prephenate dehydratase | H+ + Prephenate -> CO2 + H2O + keto-phenylpyruvate | cytosol | 4.2.1.51 | 1316931.3.1433_10_13.peg | -
Phenylalanine Transaminase | 2-Oxoglutarate + L-phenylalanine <-> L-glutamate + keto-phenylpyruvate | cytosol | 2.6.1.1, 2.6.1.42, 2.6.1.5, 2.6.1.57, 2.6.1.58, 2.6.1.9 | 1316931.3.1493_20.peg or 1316931.3.1997_21.peg or 1316931.3.2661_21.peg or 1316931.3.2674_21.peg or 1316931.3.3461_21.peg or 1316931.3.3960_21.peg or 1316931.3.3985_21.peg or 1316931.3.3999_16_21.peg or 1316931.3.3999_16_21.peg or 1316931.3.572_21.peg or 1316931.3.776_20.peg or 1316931.3.990_21.peg | -